One subsystem of 1697781.0 (lanl/friendlyNets), a genome-scale metabolic model of Clostridia bacterium UC5.1-2E3: 4 reactions and 3 genes.
The model file names no subsystems; reactions are grouped by the subsystem or pathway that their identifiers have in BiGG, VMH, KEGG or MetaCyc, so a group may be only a fragment of its pathway.

1. rxn46365_c0, EC 6.3.2.29
   [L-4-(L-arginin-2-N-yl)aspartate]3 + ATP + L-Aspartate ⇌ cyanophycin primer-L-aspartate + ADP + Phosphate + H+  (cytosol)
   Genes: MCX7921333.1 or MCX7920775.1

2. rxn46344_c0, EC 6.3.2.30
   ATP + L-Arginine + cyanophycin primer-L-aspartate ⇌ ADP + Phosphate + [L-4-(L-arginin-2-N-yl)aspartic acid]n  (cytosol)
   Genes: MCX7921333.1 or MCX7920775.1

3. CphA (ambiguous), EC 6.3.2.29
   [L-4-(L-arginin-2-N-yl)aspartic acid]n + ATP + L-Aspartate ⇌ Cyanophycin-aspartate + ADP + Phosphate  (cytosol)
   Genes: MCX7921333.1 or MCX7920775.1

4. rxn42177_c0, EC 3.4.15.6
   H2O + [L-4-(L-arginin-2-N-yl)aspartic acid]n ⇌ (2S)-2-{[(3S)-3-azaniumyl-3-carboxylatopropanoyl]amino}-5-{[azaniumyl(imino)methyl]amino}pentanoate  (cytosol)
   Genes: MCX7920774.1

Genes: MCX7921333.1, MCX7920775.1, MCX7920774.1

Subsystem: cyanophycin metabolism